AGORA2 Bacillus subtilis subsp subtilis str JH642: Glutamate metabolism
Organism: Bacillus subtilis subsp subtilis str JH642
11 reactions and 16 genes.

- 1-Pyrroline-5-carboxylate + 2 H2O + NAD+ => L-glutamate + H+ + NADH in the cytosol. 1-pyrroline-5-carboxylate dehydrogenase (EC 1.5.1.12), encoded by JH642_RS20380 or JH642_RS01890.
- ATP + L-glutamate + Ammonium => ADP + L-glutamine + H+ + phosphate in the cytosol. Glutamine Synthetase (EC 6.3.1.2), encoded by 535025.4.2953_18.peg.
- L-glutamine + H2O => L-glutamate + Ammonium in the cytosol. glutaminase (EC 1.4.1.13, 1.4.7.1, 3.5.1.2, 3.5.1.38, 4.3.3.6, 6.3.4.2, 6.3.5.2, 6.3.5.4, 6.3.5.5), encoded by 535025.4.1330.peg or 535025.4.2677.peg.
- L-glutamate + H2O + NAD+ => 2-Oxoglutarate + H+ + NADH + Ammonium in the cytosol. glutamate dehydrogenase (NAD) (EC 1.4.1.4), encoded by 535025.4.887_6.peg.
- 4-Aminobutanoate + 2-Oxoglutarate => L-glutamate + Succinic semialdehyde in the cytosol. 4-aminobutyrate transaminase (EC 2.6.1.19), encoded by JH642_RS02260 or JH642_RS15115.
- L-glutamate + H2O + NADP+ <=> 2-Oxoglutarate + H+ + NADPH + Ammonium in the cytosol. glutamate dehydrogenase (NADP) (EC 1.4.1.4), encoded by 535025.4.887_2.peg.
- 2-Oxoglutarate + D-alanine <=> D-Glutamate + Pyruvate in the cytosol. D-alanine transaminase (EC 2.6.1.21), encoded by JH642_RS05410.
- D-Glutamate <=> L-glutamate in the cytosol. glutamate racemase (EC 5.1.1.3), encoded by 535025.4.3914.peg or 535025.4.4088.peg.
- 2 L-glutamate + NADP+ <=> 2-Oxoglutarate + L-glutamine + H+ + NADPH in the cytosol. L-Glutamate:NADP+ oxidoreductase (transaminating) (EC 1.4.1.13), encoded by JH642_RS10130 and JH642_RS10135.
- 2-Oxoglutarate + L-glutamine + H+ + NADH => 2 L-glutamate + NAD+ in the cytosol. glutamate synthase (NADH2) (EC 1.4.1.13), encoded by 535025.4.3064_2.peg or 535025.4.3065_1.peg.
- L-Glutamate 5-semialdehyde + H2O + NAD+ => L-glutamate + 2 H+ + NADH in the cytosol. 1-pyrroline-5-carboxylate dehydrogenase (EC 1.5.1.12), encoded by JH642_RS20380 or JH642_RS01890.

Genes: JH642_RS02260, JH642_RS15115, JH642_RS05410, 535025.4.2953_18.peg, 535025.4.887_6.peg, 535025.4.887_2.peg, 535025.4.1330.peg, 535025.4.2677.peg, JH642_RS10130, JH642_RS10135, 535025.4.3914.peg, 535025.4.4088.peg, 535025.4.3064_2.peg, 535025.4.3065_1.peg, JH642_RS20380, JH642_RS01890